Cardiolipin Biosynthesis CL(18:2(9Z,12Z)/18:4(6Z,9Z,12Z,15Z)/14:0/22:5(7Z,10Z,13Z,16Z,19Z)) (SMP0657683)

Organism: Rattus norvegicus
Category: Metabolite Pathway / Metabolic

Summary:
Cardiolipin (CL) is an important component of the inner mitochondrial membrane where it constitutes about 20% of the total lipid composition. It is essential for the optimal function of numerous enzymes that are involved in mitochondrial energy metabolism (Wikipedia). Cardiolipin biosynthesis occurs mainly in the mitochondria, but there also exists an alternative synthesis route for CDP-diacylglycerol that takes place in the endoplasmic reticulum. This second route may supplement this pathway. All membrane-localized enzymes are coloured dark green in the image. First, dihydroxyacetone phosphate (or glycerone phosphate) from glycolysis is used by the cytosolic enzyme glycerol-3-phosphate dehydrogenase [NAD(+)] to synthesize sn-glycerol 3-phosphate. Second, the mitochondrial outer membrane enzyme glycerol-3-phosphate acyltransferase esterifies an acyl-group to the sn-1 position of sn-glycerol 3-phosphate to form 1-acyl-sn-glycerol 3-phosphate (lysophosphatidic acid or LPA). Third, the enzyme 1-acyl-sn-glycerol-3-phosphate acyltransferase converts LPA into phosphatidic acid (PA or 1,2-diacyl-sn-glycerol 3-phosphate) by esterifying an acyl-group to the sn-2 position of the glycerol backbone. PA is then transferred to the inner mitochondrial membrane to continue cardiolipin synthesis. Fourth, magnesium-dependent phosphatidate cytidylyltransferase catalyzes the conversion of PA into CDP-diacylglycerol. Fifth, CDP-diacylglycerol--glycerol-3-phosphate 3-phosphatidyltransferase synthesizes phosphatidylglycerophosphate (PGP). Sixth, phosphatidylglycerophosphatase and protein-tyrosine phosphatase dephosphorylates PGP to form phosphatidylglycerol (PG). Last, cardiolipin synthase catalyzes the synthesis of cardiolipin by transferring a phosphatidyl group from a second CDP-diacylglycerol to PG. It requires a divalent metal cation cofactor.

References:
PMID 15057822, PMID 22673903, PMID 15489334, PMID 15632090